L-leucine biosynthesis in an organism or community that the file does not name
Subsystem of MJR8396C (wtscott31/megasphaera-mjr8396c-gem), a genome-scale metabolic model of an organism or community that the file does not name. It holds 11 reactions and 4 genes.

reaction | equation | compartment | EC | gene rule | PMID
rxn00735_c0: (2R,3S)-3-methylmalate:NAD+ oxidoreductase | NAD + D-erythro-3-Methylmalate -> CO2 + NADH + 2-Oxobutyrate | cytosol | 1.1.1.85 | KQ958211_1_8 | -
rxn00806_c0: L-Leucine:2-oxoglutarate aminotransferase | 2-Oxoglutarate + L-Leucine <-> L-Glutamate + 4MOP | cytosol | 2.6.1.6, 2.6.1.42 | - | -
rxn00903_c0: L-Valine:2-oxoglutarate aminotransferase | 2-Oxoglutarate + L-Valine <-> L-Glutamate + 3-Methyl-2-oxobutanoate | cytosol | 2.6.1.6, 2.6.1.42 | - | -
rxn01575_c0: L-Isoleucine:2-oxoglutarate aminotransferase | 2-Oxoglutarate + L-Isoleucine <-> L-Glutamate + 3MOP | cytosol | 2.6.1.6, 2.6.1.42 | - | -
rxn00902_c0: acetyl-CoA:3-methyl-2-oxobutanoate C-acetyltransferase (thioester-hydrolysing, carboxymethyl-forming) | H2O + Acetyl-CoA + 3-Methyl-2-oxobutanoate -> H+ + CoA + 2-Isopropylmalate | cytosol | 2.3.3.13 | KQ958211_1_5 | -
rxn02789_c0: 2-Isopropylmalate hydro-lyase | 2-Isopropylmalate <-> H2O + 2-Isopropylmaleate | cytosol | 4.2.1.33 | KQ958211_1_6 and KQ958211_1_7 | -
rxn02811_c0: 3-Isopropylmalate hydro-lyase | 3-Isopropylmalate <-> H2O + 2-Isopropylmaleate | cytosol | 4.2.1.33 | KQ958211_1_6 and KQ958211_1_7 | -
rxn12193_c0: 3-isopropylmalate dehydratase | 2-Isopropylmalate <-> 3-Isopropylmalate | cytosol | 4.2.1.33 | KQ958211_1_6 and KQ958211_1_7 | -
rxn03062_c0: 3-Isopropylmalate:NAD+ oxidoreductase | NAD + 3-Isopropylmalate <-> H+ + NADH + 2-isopropyl-3-oxosuccinate | cytosol | 1.1.1.85 | KQ958211_1_8 | -
rxn01208_c0: 2-Oxo-4-methyl-3-carboxypentanoate decarboxylation | H+ + 2-isopropyl-3-oxosuccinate -> CO2 + 4MOP | cytosol | 1.1.1.85 | - | -
rxn11245_c0: 3-isopropylmalate dehydrogenase | NAD + 3-Isopropylmalate -> CO2 + NADH + 4MOP | cytosol | 1.1.1.85 | KQ958211_1_8 | -